Glycerophospholipid metabolism in an organism or community that the file does not name
Subsystem of NT5045 (franciscozorrilla/melanie_screen_GEMs), a genome-scale metabolic model of an organism or community that the file does not name. It holds 107 reactions and 10 genes.
The model file names no subsystems; reactions are grouped by the subsystem or pathway that their identifiers have in BiGG, VMH, KEGG or MetaCyc, so a group may be only a fragment of its pathway.

- 2-Acyl-sn-glycero-3-phosphoethanolamine (n-C14:1) + ATP + Tetradecenoate (n-C14:1) -> AMP + Phosphatidylethanolamine (ditetradec-7-enoyl, n-C14:1) + Diphosphate in the cytosol. 2-acyl-glycerophospho-ethanolamine acyltransferase (n-C14:1), no gene assigned.
- Dodecanoyl-ACP (n-C12:0ACP) + H+ + Phosphate -> Acyl carrier protein + Dodecanoly-phosphate (n-C12:0) in the cytosol. Acyl-(acyl carrier protein):phosphate acyltransferase (C12:0), encoded by NZ_NNSR01000072_1_102.
- Dodecanoly-phosphate (n-C12:0) + Glycerol 3-phosphate -> 1-dodecanoyl-sn-glycerol 3-phosphate + H+ + Phosphate in the cytosol. Acyl-phosphate:glycerol-3-phosphate acyltransferase (C12:0), encoded by NZ_NNSR01000056_1_30.
- 1-dodecanoyl-sn-glycerol 3-phosphate + Dodecanoyl-ACP (n-C12:0ACP) -> Acyl carrier protein + 1,2-didodecanoyl-sn-glycerol 3-phosphate in the cytosol. 1-tetradecanoyl-sn-glycerol 3-phosphate O-acyltransferase (n-C12:0) (EC 2.3.1.51), encoded by NZ_NNSR01000069_1_42.
- CTP + H+ + 1,2-didodecanoyl-sn-glycerol 3-phosphate -> CDP-1,2-didodecanoylglycerol + Diphosphate in the cytosol. CDP-diacylglycerol synthetase (n-C12:0) (EC 2.7.7.41), encoded by NZ_NNSR01000026_1_41 or NZ_NNSR01000073_1_10.
- CDP-1,2-didodecanoylglycerol + Glycerol 3-phosphate -> CMP + H+ + Phosphatidylglycerophosphate (didodecanoyl, n-C12:0) in the cytosol. Phosphatidylglycerol synthase (n-C12:0) (EC 2.7.8.5), encoded by NZ_NNSR01000045_1_53 or NZ_NNSR01000072_1_15.
- H2O + 1,2-didodecanoyl-sn-glycerol 3-phosphate -> 1,2-Diacyl-sn-glycerol (didodecanoyl, n-C12:0) + Phosphate in the cytosol. Phosphatidate phosphatase (n-C12:0), no gene assigned.
- 1,2-Diacyl-sn-glycerol (didodecanoyl, n-C12:0) + ATP -> ADP + H+ + 1,2-didodecanoyl-sn-glycerol 3-phosphate in the cytosol. Diacylglycerol kinase (n-C12:0), encoded by NZ_NNSR01000041_1_16.
- H+ + Myristoyl-ACP (n-C14:0ACP) + Phosphate -> Acyl carrier protein + Tetradecanoyl-phosphate (n-C14:0) in the cytosol. Acyl-(acyl carrier protein):phosphate acyltransferase (C14:0), encoded by NZ_NNSR01000072_1_102.
- Glycerol 3-phosphate + Tetradecanoyl-phosphate (n-C14:0) -> 1-tetradecanoyl-sn-glycerol 3-phosphate + H+ + Phosphate in the cytosol. Acyl-phosphate:glycerol-3-phosphate acyltransferase (C14:0), encoded by NZ_NNSR01000056_1_30.
- 1-tetradecanoyl-sn-glycerol 3-phosphate + Myristoyl-ACP (n-C14:0ACP) -> Acyl carrier protein + 1,2-ditetradecanoyl-sn-glycerol 3-phosphate in the cytosol. 1-tetradecanoyl-sn-glycerol 3-phosphate O-acyltransferase (n-C14:0) (EC 2.3.1.51), encoded by NZ_NNSR01000069_1_42.
- CTP + H+ + 1,2-ditetradecanoyl-sn-glycerol 3-phosphate -> CDP-1,2-ditetradecanoylglycerol + Diphosphate in the cytosol. CDP-diacylglycerol synthetase (n-C14:0) (EC 2.7.7.41), encoded by NZ_NNSR01000026_1_41 or NZ_NNSR01000073_1_10.
- CDP-1,2-ditetradecanoylglycerol + Glycerol 3-phosphate -> CMP + H+ + Phosphatidylglycerophosphate (ditetradecanoyl, n-C14:0) in the cytosol. Phosphatidylglycerol synthase (n-C14:0), encoded by NZ_NNSR01000045_1_53 or NZ_NNSR01000072_1_15.
- H2O + 1,2-ditetradecanoyl-sn-glycerol 3-phosphate -> 1,2-Diacyl-sn-glycerol (ditetradecanoyl, n-C14:0) + Phosphate in the cytosol. Phosphatidate phosphatase (n-C14:0), no gene assigned.
- 1,2-Diacyl-sn-glycerol (ditetradecanoyl, n-C14:0) + ATP -> ADP + H+ + 1,2-ditetradecanoyl-sn-glycerol 3-phosphate in the cytosol. Diacylglycerol kinase (n-C14:0), encoded by NZ_NNSR01000041_1_16.
- H+ + Phosphate + Cis-tetradec-7-enoyl-[acyl-carrier protein] (n-C14:1) -> Acyl carrier protein + Tetradecanoyl-phosphate (n-C14:1) in the cytosol. Acyl-(acyl carrier protein):phosphate acyltransferase (C14:1), encoded by NZ_NNSR01000072_1_102.
- Glycerol 3-phosphate + Tetradecanoyl-phosphate (n-C14:1) -> 1-tetradec-7-enoyl-sn-glycerol 3-phosphate + H+ + Phosphate in the cytosol. Acyl-phosphate:glycerol-3-phosphate acyltransferase (C14:1), encoded by NZ_NNSR01000056_1_30.
- 1-tetradec-7-enoyl-sn-glycerol 3-phosphate + Cis-tetradec-7-enoyl-[acyl-carrier protein] (n-C14:1) -> Acyl carrier protein + 1,2-ditetradec-7-enoyl-sn-glycerol 3-phosphate in the cytosol. 1-tetradec-7-enoyl-sn-glycerol 3-phosphate O-acyltransferase (n-C14:1) (EC 2.3.1.51), encoded by NZ_NNSR01000069_1_42.
- CTP + H+ + 1,2-ditetradec-7-enoyl-sn-glycerol 3-phosphate -> CDP-1,2-ditetradec-7-enoylglycerol + Diphosphate in the cytosol. CDP-diacylglycerol synthetase (n-C14:1) (EC 2.7.7.41), encoded by NZ_NNSR01000026_1_41.
- CDP-1,2-ditetradec-7-enoylglycerol + Glycerol 3-phosphate -> CMP + H+ + Phosphatidylglycerophosphate (ditetradec-7-enoyl, n-C14:1) in the cytosol. Phosphatidylglycerol synthase (n-C14:1), encoded by NZ_NNSR01000072_1_15.
- H2O + Phosphatidylglycerophosphate (ditetradec-7-enoyl, n-C14:1) -> Phosphatidylglycerol (ditetradec-7-enoyl, n-C14:1) + Phosphate in the cytosol. Phosphatidylglycerol phosphate phosphatase (n-C14:1), no gene assigned.
- H+ + Palmitoyl-ACP (n-C16:0ACP) + Phosphate -> Acyl carrier protein + Hexadecanoyl-phosphate (n-C16:0) in the cytosol. Acyl-(acyl carrier protein):phosphate acyltransferase (C16:0), encoded by NZ_NNSR01000072_1_102.
- Glycerol 3-phosphate + Hexadecanoyl-phosphate (n-C16:0) -> 1-hexadecanoyl-sn-glycerol 3-phosphate + H+ + Phosphate in the cytosol. Acyl-phosphate:glycerol-3-phosphate acyltransferase (C16:0), encoded by NZ_NNSR01000056_1_30.
- 1-hexadecanoyl-sn-glycerol 3-phosphate + Palmitoyl-ACP (n-C16:0ACP) -> Acyl carrier protein + 1,2-dihexadecanoyl-sn-glycerol 3-phosphate in the cytosol. 1-hexadecanoyl-sn-glycerol 3-phosphate O-acyltransferase (n-C16:0) (EC 2.3.1.51), encoded by NZ_NNSR01000063_1_47 or NZ_NNSR01000069_1_42.
- CTP + H+ + 1,2-dihexadecanoyl-sn-glycerol 3-phosphate -> CDP-1,2-dihexadecanoylglycerol + Diphosphate in the cytosol. CDP-diacylglycerol synthetase (n-C16:0) (EC 2.7.7.41), encoded by NZ_NNSR01000026_1_41 or NZ_NNSR01000073_1_10.
- CDP-1,2-dihexadecanoylglycerol + Glycerol 3-phosphate -> CMP + H+ + Phosphatidylglycerophosphate (dihexadecanoyl, n-C16:0) in the cytosol. Phosphatidylglycerol synthase (n-C16:0) (EC 2.7.8.5), encoded by NZ_NNSR01000045_1_53 or NZ_NNSR01000072_1_15.
- H2O + 1,2-dihexadecanoyl-sn-glycerol 3-phosphate -> 1,2-Diacyl-sn-glycerol (dihexadecanoyl, n-C16:0) + Phosphate in the cytosol. Phosphatidate phosphatase (n-C16:0) (EC 3.1.3.4), no gene assigned.
- 1,2-Diacyl-sn-glycerol (dihexadecanoyl, n-C16:0) + ATP -> ADP + H+ + 1,2-dihexadecanoyl-sn-glycerol 3-phosphate in the cytosol. Diacylglycerol kinase (n-C16:0) (EC 2.7.1.107), encoded by NZ_NNSR01000041_1_16.
- H+ + Cis-hexadec-9-enoyl-[acyl-carrier protein] (n-C16:1) + Phosphate -> Acyl carrier protein + Hexadecanoyl-phosphate (n-C16:1) in the cytosol. Acyl-(acyl carrier protein):phosphate acyltransferase (C16:1), encoded by NZ_NNSR01000072_1_102.
- Glycerol 3-phosphate + Hexadecanoyl-phosphate (n-C16:1) -> 1-hexadec-9-enoyl-sn-glycerol 3-phosphate + H+ + Phosphate in the cytosol. Acyl-phosphate:glycerol-3-phosphate acyltransferase (C16:1), encoded by NZ_NNSR01000056_1_30.
- 1-hexadec-9-enoyl-sn-glycerol 3-phosphate + Cis-hexadec-9-enoyl-[acyl-carrier protein] (n-C16:1) -> Acyl carrier protein + 1,2-dihexadec-9-enoyl-sn-glycerol 3-phosphate in the cytosol. 1-hexadec-7-enoyl-sn-glycerol 3-phosphate O-acyltransferase (n-C16:1) (EC 2.3.1.51), encoded by NZ_NNSR01000063_1_47 or NZ_NNSR01000069_1_42.
- CTP + H+ + 1,2-dihexadec-9-enoyl-sn-glycerol 3-phosphate -> CDP-1,2-dihexadec-9-enoylglycerol + Diphosphate in the cytosol. CDP-diacylglycerol synthetase (n-C16:1) (EC 2.7.7.41), encoded by NZ_NNSR01000026_1_41 or NZ_NNSR01000073_1_10.
- CDP-1,2-dihexadec-9-enoylglycerol + Glycerol 3-phosphate -> CMP + H+ + Phosphatidylglycerophosphate (dihexadec-9-enoyl, n-C16:1) in the cytosol. Phosphatidylglycerol synthase (n-C16:1) (EC 2.7.8.5), encoded by NZ_NNSR01000045_1_53 or NZ_NNSR01000072_1_15.
- H2O + Phosphatidylglycerophosphate (dihexadec-9-enoyl, n-C16:1) -> Phosphatidylglycerol (dihexadec-9-enoyl, n-C16:1) + Phosphate in the cytosol. Phosphatidylglycerol phosphate phosphatase (n-C16:1) (EC 3.1.3.27), no gene assigned.
- H+ + Octadecanoyl-ACP (n-C18:0ACP) + Phosphate -> Acyl carrier protein + Octadecanoyl-phosphate (n-C18:0) in the cytosol. Acyl-(acyl carrier protein):phosphate acyltransferase (C18:0), encoded by NZ_NNSR01000072_1_102.
- Glycerol 3-phosphate + Octadecanoyl-phosphate (n-C18:0) -> 1-octadecanoyl-sn-glycerol 3-phosphate + H+ + Phosphate in the cytosol. Acyl-phosphate:glycerol-3-phosphate acyltransferase (C18:0), encoded by NZ_NNSR01000056_1_30.
- 1-octadecanoyl-sn-glycerol 3-phosphate + Octadecanoyl-ACP (n-C18:0ACP) -> Acyl carrier protein + 1,2-dioctadecanoyl-sn-glycerol 3-phosphate in the cytosol. 1-octadecanoyl-sn-glycerol 3-phosphate O-acyltransferase (n-C18:0) (EC 2.3.1.51), encoded by NZ_NNSR01000063_1_47 or NZ_NNSR01000069_1_42.
- CTP + H+ + 1,2-dioctadecanoyl-sn-glycerol 3-phosphate -> CDP-1,2-dioctadecanoylglycerol + Diphosphate in the cytosol. CDP-diacylglycerol synthetase (n-C18:0) (EC 2.7.7.41), encoded by NZ_NNSR01000026_1_41 or NZ_NNSR01000073_1_10.
- CDP-1,2-dioctadecanoylglycerol + Glycerol 3-phosphate -> CMP + H+ + Phosphatidylglycerophosphate (dioctadecanoyl, n-C18:0) in the cytosol. Phosphatidylglycerol synthase (n-C18:0) (EC 2.7.8.5), encoded by NZ_NNSR01000045_1_53 or NZ_NNSR01000072_1_15.
- H2O + 1,2-dioctadecanoyl-sn-glycerol 3-phosphate -> 1,2-Diacyl-sn-glycerol (dioctadecanoyl, n-C18:0) + Phosphate in the cytosol. Phosphatidate phosphatase (n-C18:0), no gene assigned.
- 1,2-Diacyl-sn-glycerol (dioctadecanoyl, n-C18:0) + ATP -> ADP + H+ + 1,2-dioctadecanoyl-sn-glycerol 3-phosphate in the cytosol. Diacylglycerol kinase (n-C18:0), encoded by NZ_NNSR01000041_1_16.
- H+ + Cis-octadec-11-enoyl-[acyl-carrier protein] (n-C18:1) + Phosphate -> Acyl carrier protein + Octadecanoyl-phosphate (n-C18:1) in the cytosol. Acyl-(acyl carrier protein):phosphate acyltransferase (C18:1), encoded by NZ_NNSR01000072_1_102.
- Glycerol 3-phosphate + Octadecanoyl-phosphate (n-C18:1) -> 1-octadec-11-enoyl-sn-glycerol 3-phosphate + H+ + Phosphate in the cytosol. Acyl-phosphate:glycerol-3-phosphate acyltransferase (C18:1), encoded by NZ_NNSR01000056_1_30.
- 1-octadec-11-enoyl-sn-glycerol 3-phosphate + Cis-octadec-11-enoyl-[acyl-carrier protein] (n-C18:1) -> Acyl carrier protein + 1,2-dioctadec-11-enoyl-sn-glycerol 3-phosphate in the cytosol. 1-octadec-7-enoyl-sn-glycerol 3-phosphate O-acyltransferase (n-C18:1) (EC 2.3.1.51), encoded by NZ_NNSR01000063_1_47 or NZ_NNSR01000069_1_42.
- CTP + H+ + 1,2-dioctadec-11-enoyl-sn-glycerol 3-phosphate -> CDP-1,2-dioctadec-11-enoylglycerol + Diphosphate in the cytosol. CDP-diacylglycerol synthetase (n-C18:1) (EC 2.7.7.41), encoded by NZ_NNSR01000026_1_41 or NZ_NNSR01000073_1_10.
- CDP-1,2-dioctadec-11-enoylglycerol + Glycerol 3-phosphate -> CMP + H+ + Phosphatidylglycerophosphate (dioctadec-11-enoyl, n-C18:1) in the cytosol. Phosphatidylglycerol synthase (n-C18:1) (EC 2.7.8.5), encoded by NZ_NNSR01000045_1_53 or NZ_NNSR01000072_1_15.
- H2O + 1,2-dioctadec-11-enoyl-sn-glycerol 3-phosphate -> 1,2-Diacyl-sn-glycerol (dioctadec-11-enoyl, n-C18:1) + Phosphate in the cytosol. Phosphatidate phosphatase (n-C18:1), no gene assigned.
- 1,2-Diacyl-sn-glycerol (dioctadec-11-enoyl, n-C18:1) + ATP -> ADP + H+ + 1,2-dioctadec-11-enoyl-sn-glycerol 3-phosphate in the cytosol. Diacylglycerol kinase (n-C18:1), encoded by NZ_NNSR01000041_1_16.
- 2-dodecanoyl-sn-glycerol 3-phosphate + H2O -> Dodecanoate (n-C12:0) + Glycerol 3-phosphate + 2 H+ in the cytosol. Lysophospholipase L2 (2-acylglycerophosphotidate, n-C12:0) (EC 3.1.1.5), no gene assigned.
- 2-Acyl-sn-glycero-3-phosphoethanolamine (n-C12:0) + ATP + Dodecanoate (n-C12:0) -> AMP + Phosphatidylethanolamine (didodecanoyl, n-C12:0) + Diphosphate in the cytosol. 2-acyl-glycerophospho-ethanolamine acyltransferase (n-C12:0), no gene assigned.
- 2-Acyl-sn-glycero-3-phosphoglycerol (n-C12:0) + ATP + Dodecanoate (n-C12:0) -> AMP + Phosphatidylglycerol (didodecanoyl, n-C12:0) + Diphosphate in the cytosol. 2-acyl-glycerophospho-glycerol acyltransferase (n-C12:0), no gene assigned.
- Dodecanoyl-ACP (n-C12:0ACP) + Glycerol 3-phosphate -> 1-dodecanoyl-sn-glycerol 3-phosphate + Acyl carrier protein in the cytosol. Glycerol-3-phosphate acyltransferase (C12:0) (EC 2.3.1.15), encoded by NZ_NNSR01000072_1_102.
- Glycerol 3-phosphate + Myristoyl-ACP (n-C14:0ACP) -> 1-tetradecanoyl-sn-glycerol 3-phosphate + Acyl carrier protein in the cytosol. Glycerol-3-phosphate acyltransferase (C14:0) (EC 2.3.1.15), encoded by NZ_NNSR01000072_1_102.
- Glycerol 3-phosphate + Palmitoyl-ACP (n-C16:0ACP) -> 1-hexadecanoyl-sn-glycerol 3-phosphate + Acyl carrier protein in the cytosol. Glycerol-3-phosphate acyltransferase (C16:0) (EC 2.3.1.15), encoded by NZ_NNSR01000056_1_30 or NZ_NNSR01000072_1_102.
- Glycerol 3-phosphate + Cis-hexadec-9-enoyl-[acyl-carrier protein] (n-C16:1) -> 1-hexadec-9-enoyl-sn-glycerol 3-phosphate + Acyl carrier protein in the cytosol. Glycerol-3-phosphate acyltransferase (C16:1) (EC 2.3.1.15), encoded by NZ_NNSR01000056_1_30 or NZ_NNSR01000072_1_102.
- Glycerol 3-phosphate + Octadecanoyl-ACP (n-C18:0ACP) -> 1-octadecanoyl-sn-glycerol 3-phosphate + Acyl carrier protein in the cytosol. Glycerol-3-phosphate acyltransferase (C18:0) (EC 2.3.1.15), encoded by NZ_NNSR01000056_1_30 or NZ_NNSR01000072_1_102.
- Glycerol 3-phosphate + Cis-octadec-11-enoyl-[acyl-carrier protein] (n-C18:1) -> 1-octadec-11-enoyl-sn-glycerol 3-phosphate + Acyl carrier protein in the cytosol. Glycerol-3-phosphate acyltransferase (C18:1) (EC 2.3.1.15), encoded by NZ_NNSR01000056_1_30 or NZ_NNSR01000072_1_102.
- Glycerol 3-phosphate + NAD+ <-> Dihydroxyacetone phosphate + H+ + NADH in the cytosol. Glycerol-3-phosphate dehydrogenase (NAD) (EC 1.1.1.94), encoded by NZ_NNSR01000063_1_21.
- 2-tetradecanoyl-sn-glycerol 3-phosphate + H2O -> Glycerol 3-phosphate + 2 H+ + Tetradecanoate (n-C14:0) in the cytosol. Lysophospholipase L2 (2-acylglycerophosphotidate, n-C14:0) (EC 3.1.1.5), no gene assigned.
- 2-Acyl-sn-glycero-3-phosphoethanolamine (n-C14:0) + ATP + Tetradecanoate (n-C14:0) -> AMP + Phosphatidylethanolamine (ditetradecanoyl, n-C14:0) + Diphosphate in the cytosol. 2-acyl-glycerophospho-ethanolamine acyltransferase (n-C14:0), no gene assigned.
- 2-Acyl-sn-glycero-3-phosphoglycerol (n-C14:0) + ATP + Tetradecanoate (n-C14:0) -> AMP + Phosphatidylglycerol (ditetradecanoyl, n-C14:0) + Diphosphate in the cytosol. 2-acyl-glycerophospho-glycerol acyltransferase (n-C14:0), no gene assigned.
- 2-hexadecanoyl-sn-glycerol 3-phosphate + H2O -> Glycerol 3-phosphate + 2 H+ + Hexadecanoate (n-C16:0) in the cytosol. Lysophospholipase L2 (2-acylglycerophosphotidate, n-C16:0) (EC 3.1.1.5), no gene assigned.
- 2-Acyl-sn-glycero-3-phosphoethanolamine (n-C16:0) + ATP + Hexadecanoate (n-C16:0) -> AMP + Phosphatidylethanolamine (dihexadecanoyl, n-C16:0) + Diphosphate in the cytosol. 2-acyl-glycerophospho-ethanolamine acyltransferase (n-C16:0) (EC 2.3.1.40), no gene assigned.
- 2-Acyl-sn-glycero-3-phosphoglycerol (n-C16:0) + ATP + Hexadecanoate (n-C16:0) -> AMP + Phosphatidylglycerol (dihexadecanoyl, n-C16:0) + Diphosphate in the cytosol. 2-acyl-glycerophospho-glycerol acyltransferase (n-C16:0), no gene assigned.
- 2-octadecanoyl-sn-glycerol 3-phosphate + H2O -> Glycerol 3-phosphate + 2 H+ + Octadecanoate (n-C18:0) in the cytosol. Lysophospholipase L2 (2-acylglycerophosphotidate, n-C18:0) (EC 3.1.1.5), no gene assigned.
- 2-Acyl-sn-glycero-3-phosphoethanolamine (n-C18:0) + ATP + Octadecanoate (n-C18:0) -> AMP + Phosphatidylethanolamine (dioctadecanoyl, n-C18:0) + Diphosphate in the cytosol. 2-acyl-glycerophospho-ethanolamine acyltransferase (n-C18:0) (EC 2.3.1.40), no gene assigned.
- 2-Acyl-sn-glycero-3-phosphoglycerol (n-C18:0) + ATP + Octadecanoate (n-C18:0) -> AMP + Phosphatidylglycerol (dioctadecanoyl, n-C18:0) + Diphosphate in the cytosol. 2-acyl-glycerophospho-glycerol acyltransferase (n-C18:0), no gene assigned.
- 2-octadec-11-enoyl-sn-glycerol 3-phosphate + H2O -> Glycerol 3-phosphate + 2 H+ + Octadecenoate (n-C18:1) in the cytosol. Lysophospholipase L2 (2-acylglycerophosphotidate, n-C18:1), no gene assigned.
- 2-Acyl-sn-glycero-3-phosphoethanolamine (n-C18:1) + ATP + Octadecenoate (n-C18:1) -> AMP + Phosphatidylethanolamine (dioctadec-11-enoyl, n-C18:1) + Diphosphate in the cytosol. 2-acyl-glycerophospho-ethanolamine acyltransferase (n-C18:1), no gene assigned.
- 2-Acyl-sn-glycero-3-phosphoglycerol (n-C18:1) + ATP + Octadecenoate (n-C18:1) -> AMP + Phosphatidylglycerol (dioctadec-11-enoyl, n-C18:1) + Diphosphate in the cytosol. 2-acyl-glycerophospho-glycerol acyltransferase (n-C18:1), no gene assigned.
- 2-Acyl-sn-glycero-3-phosphoglycerol (n-C12:0) + H2O -> Dodecanoate (n-C12:0) + Glycerophosphoglycerol + H+ in the cytosol. Lysophospholipase L2 (2-acylglycerophosphoglycerol, n-C12:0), no gene assigned.
- Glycerophosphoglycerol + H2O -> Glycerol + Glycerol 3-phosphate + H+ in the cytosol. Glycerophosphodiester phosphodiesterase (Glycerophosphoglycerol) (EC 3.1.4.46), no gene assigned.
- 2-Acyl-sn-glycero-3-phosphoglycerol (n-C16:0) + H2O -> Glycerophosphoglycerol + H+ + Hexadecanoate (n-C16:0) in the cytosol. Lysophospholipase L2 (2-acylglycerophosphoglycerol, n-C16:0), no gene assigned.
- 2-Acyl-sn-glycero-3-phosphoglycerol (n-C18:1) + H2O -> Glycerophosphoglycerol + H+ + Octadecenoate (n-C18:1) in the cytosol. Lysophospholipase L2 (2-acylglycerophosphoglycerol, n-C18:1), no gene assigned.
- H2O + Phosphatidylglycerophosphate (didodecanoyl, n-C12:0) -> Phosphatidylglycerol (didodecanoyl, n-C12:0) + Phosphate in the periplasm. Phosphatidylglycerol phosphate phosphatase (periplasm, n-C14:0) (EC 3.1.3.27), no gene assigned.
- H2O + Phosphatidylglycerol (didodecanoyl, n-C12:0) -> 2-Acyl-sn-glycero-3-phosphoglycerol (n-C12:0) + Dodecanoate (n-C12:0) + H+ in the periplasm. Phospholipase A1 (phosphatidylglycerol, n-C12:0) (periplasm), no gene assigned.
- H2O + Phosphatidylglycerophosphate (ditetradecanoyl, n-C14:0) -> Phosphatidylglycerol (ditetradecanoyl, n-C14:0) + Phosphate in the periplasm. Phosphatidylglycerol phosphate phosphatase (periplasm, n-C14:0), no gene assigned.
- H2O + Phosphatidylglycerol (ditetradecanoyl, n-C14:0) -> 2-Acyl-sn-glycero-3-phosphoglycerol (n-C14:0) + H+ + Tetradecanoate (n-C14:0) in the periplasm. Phospholipase A1 (phosphatidylglycerol, n-C14:0) (periplasm), no gene assigned.
- H2O + Phosphatidylglycerol (ditetradecanoyl, n-C14:0) -> 1-Acyl-sn-glycero-3-phosphoglycerol (n-C14:0) + H+ + Tetradecanoate (n-C14:0) in the periplasm. Phospholipase A2 (phosphatidylglycerol, n-C14:0) (periplasm), no gene assigned.
- 1-Acyl-sn-glycero-3-phosphoglycerol (n-C14:0) + H2O -> Glycerophosphoglycerol + H+ + Tetradecanoate (n-C14:0) in the periplasm. Lysophospholipase L1 (2-acylglycerophosphoglycerol, n-C14:0) (periplasm), no gene assigned.
- H2O + Phosphatidylglycerophosphate (ditetradec-7-enoyl, n-C14:1) -> Phosphatidylglycerol (ditetradec-7-enoyl, n-C14:1) + Phosphate in the periplasm. Phosphatidylglycerol phosphate phosphatase (periplasm, n-C14:1), no gene assigned.
- 2 Phosphatidylglycerol (ditetradec-7-enoyl, n-C14:1) <-> Cardiolipin (tetratetradec-7-enoyl, n-C14:1) + Glycerol in the periplasm. Cardiolipin synthase (periplasmic, n-C14:1), no gene assigned.
- Cardiolipin (tetratetradec-7-enoyl, n-C14:1) + H2O -> H+ + 1,2-ditetradec-7-enoyl-sn-glycerol 3-phosphate + Phosphatidylglycerol (ditetradec-7-enoyl, n-C14:1) in the periplasm. Cardiolipin hydrolase (periplasm, n-C14:1), no gene assigned.
- H2O + 1,2-ditetradec-7-enoyl-sn-glycerol 3-phosphate -> 1-tetradec-7-enoyl-sn-glycerol 3-phosphate + H+ + Tetradecenoate (n-C14:1) in the periplasm. Phospholipase A2 (phosphatidate, n-C14:1) (periplasm) (EC 3.1.1.4), no gene assigned.
- 1-tetradec-7-enoyl-sn-glycerol 3-phosphate + H2O -> Glycerol 3-phosphate + H+ + Tetradecenoate (n-C14:1) in the periplasm. Lysophospholipase L1 (2-acylglycerophosphotidate, n-C14:1) (periplasm) (EC 3.1.1.5), no gene assigned.
- H2O + Phosphatidylglycerophosphate (dihexadecanoyl, n-C16:0) -> Phosphatidylglycerol (dihexadecanoyl, n-C16:0) + Phosphate in the periplasm. Phosphatidylglycerol phosphate phosphatase (periplasm, n-C16:0) (EC 3.1.3.27), no gene assigned.
- H2O + Phosphatidylglycerol (dihexadecanoyl, n-C16:0) -> 2-Acyl-sn-glycero-3-phosphoglycerol (n-C16:0) + H+ + Hexadecanoate (n-C16:0) in the periplasm. Phospholipase A1 (phosphatidylglycerol, n-C16:0) (periplasm), no gene assigned.
- H2O + Phosphatidylglycerophosphate (dihexadec-9-enoyl, n-C16:1) -> Phosphatidylglycerol (dihexadec-9-enoyl, n-C16:1) + Phosphate in the periplasm. Phosphatidylglycerol phosphate phosphatase (periplasm, n-C16:1) (EC 3.1.3.27), no gene assigned.
- H2O + Phosphatidylglycerol (dihexadec-9-enoyl, n-C16:1) -> 1-Acyl-sn-glycero-3-phosphoglycerol (n-C16:1) + H+ + Hexadecenoate (n-C16:1) in the periplasm. Phospholipase A2 (phosphatidylglycerol, n-C16:1) (periplasm), no gene assigned.
- 1-Acyl-sn-glycero-3-phosphoglycerol (n-C16:1) + H2O -> Glycerophosphoglycerol + H+ + Hexadecenoate (n-C16:1) in the periplasm. Lysophospholipase L1 (2-acylglycerophosphoglycerol, n-C16:1) (periplasm), no gene assigned.
- H2O + Phosphatidylglycerophosphate (dioctadecanoyl, n-C18:0) -> Phosphatidylglycerol (dioctadecanoyl, n-C18:0) + Phosphate in the periplasm. Phosphatidylglycerol phosphate phosphatase (periplasm, n-C18:0) (EC 3.1.3.27), no gene assigned.
- H2O + Phosphatidylglycerol (dioctadecanoyl, n-C18:0) -> 2-Acyl-sn-glycero-3-phosphoglycerol (n-C18:0) + H+ + Octadecanoate (n-C18:0) in the periplasm. Phospholipase A1 (phosphatidylglycerol, n-C18:0) (periplasm), no gene assigned.
- H2O + Phosphatidylglycerol (dioctadecanoyl, n-C18:0) -> 1-Acyl-sn-glycero-3-phosphoglycerol (n-C18:0) + H+ + Octadecanoate (n-C18:0) in the periplasm. Phospholipase A2 (phosphatidylglycerol, n-C18:0) (periplasm), no gene assigned.
- 1-Acyl-sn-glycero-3-phosphoglycerol (n-C18:0) + H2O -> Glycerophosphoglycerol + H+ + Octadecanoate (n-C18:0) in the periplasm. Lysophospholipase L1 (2-acylglycerophosphoglycerol, n-C18:0) (periplasm), no gene assigned.
- H2O + Phosphatidylglycerophosphate (dioctadec-11-enoyl, n-C18:1) -> Phosphatidylglycerol (dioctadec-11-enoyl, n-C18:1) + Phosphate in the periplasm. Phosphatidylglycerol phosphate phosphatase (periplasm, n-C18:1) (EC 3.1.3.27), no gene assigned.
- H2O + Phosphatidylglycerol (dioctadec-11-enoyl, n-C18:1) -> 2-Acyl-sn-glycero-3-phosphoglycerol (n-C18:1) + H+ + Octadecenoate (n-C18:1) in the periplasm. Phospholipase A1 (phosphatidylglycerol, n-C18:1) (periplasm), no gene assigned.
- H2O + 1,2-didodecanoyl-sn-glycerol 3-phosphate -> 2-dodecanoyl-sn-glycerol 3-phosphate + Dodecanoate (n-C12:0) in the periplasm. Phospholipase A1 (phosphatidate, n-C12:0) (periplasm) (EC 3.1.1.32), no gene assigned.
- H2O + 1,2-ditetradecanoyl-sn-glycerol 3-phosphate -> 2-tetradecanoyl-sn-glycerol 3-phosphate + Tetradecanoate (n-C14:0) in the periplasm. Phospholipase A1 (phosphatidate, n-C14:0) (periplasm) (EC 3.1.1.32), no gene assigned.
- H2O + 1,2-dihexadecanoyl-sn-glycerol 3-phosphate -> 2-hexadecanoyl-sn-glycerol 3-phosphate + Hexadecanoate (n-C16:0) in the periplasm. Phospholipase A1 (phosphatidate, n-C16:0) (periplasm) (EC 3.1.1.32), no gene assigned.
- H2O + 1,2-dioctadecanoyl-sn-glycerol 3-phosphate -> 2-octadecanoyl-sn-glycerol 3-phosphate + Octadecanoate (n-C18:0) in the periplasm. Phospholipase A1 (phosphatidate, n-C18:0) (periplasm) (EC 3.1.1.32), no gene assigned.
- H2O + 1,2-dioctadec-11-enoyl-sn-glycerol 3-phosphate -> 2-octadec-11-enoyl-sn-glycerol 3-phosphate + Octadecenoate (n-C18:1) in the periplasm. Phospholipase A1 (phosphatidate, n-C18:1) (periplasm), no gene assigned.
- H2O + Phosphatidylethanolamine (didodecanoyl, n-C12:0) -> 2-Acyl-sn-glycero-3-phosphoethanolamine (n-C12:0) + Dodecanoate (n-C12:0) + H+ in the periplasm. Phospholipase A1 (phosphatidylethanolamine, n-C12:0) (periplasm), no gene assigned.
- H2O + Phosphatidylethanolamine (ditetradecanoyl, n-C14:0) -> 2-Acyl-sn-glycero-3-phosphoethanolamine (n-C14:0) + H+ + Tetradecanoate (n-C14:0) in the periplasm. Phospholipase A1 (phosphatidylethanolamine, n-C14:0) (periplasm), no gene assigned.
- H2O + Phosphatidylethanolamine (ditetradec-7-enoyl, n-C14:1) -> 2-Acyl-sn-glycero-3-phosphoethanolamine (n-C14:1) + H+ + Tetradecenoate (n-C14:1) in the periplasm. Phospholipase A1 (phosphatidylethanolamine, n-C14:1) (periplasm), no gene assigned.
- H2O + Phosphatidylethanolamine (dihexadecanoyl, n-C16:0) -> 2-Acyl-sn-glycero-3-phosphoethanolamine (n-C16:0) + H+ + Hexadecanoate (n-C16:0) in the periplasm. Phospholipase A1 (phosphatidylethanolamine, n-C16:0) (periplasm) (EC 3.1.1.32), no gene assigned.
- H2O + Phosphatidylethanolamine (dioctadecanoyl, n-C18:0) -> 2-Acyl-sn-glycero-3-phosphoethanolamine (n-C18:0) + H+ + Octadecanoate (n-C18:0) in the periplasm. Phospholipase A1 (phosphatidylethanolamine, n-C18:0) (periplasm) (EC 3.1.1.32), no gene assigned.
- H2O + Phosphatidylethanolamine (dioctadec-11-enoyl, n-C18:1) -> 2-Acyl-sn-glycero-3-phosphoethanolamine (n-C18:1) + H+ + Octadecenoate (n-C18:1) in the periplasm. Phospholipase A1 (phosphatidylethanolamine, n-C18:1) (periplasm), no gene assigned.